One subsystem of AGORA2 Helicobacter bilis ATCC 43879, a genome-scale metabolic model of Helicobacter bilis ATCC 43879, version 2.01: 7 reactions and 8 genes.
Reactions are grouped by the subsystem they have in other AGORA2 strains.

- Sedoheptulose 1,7-bisphosphate <=> Dihydroxyacetone phosphate + D-Erythrose 4-phosphate in the cytoplasm. Sedoheptulose 1,7-bisphosphate D-glyceraldehyde-3-phosphate-lyase (EC 4.1.2.13), encoded by 613026.4.peg.882.
- Glyceraldehyde 3-phosphate + Sedoheptulose 7-phosphate <=> D-Erythrose 4-phosphate + D-Fructose 6-phosphate in the cytoplasm. Transaldolase (EC 2.2.1.2), encoded by 613026.4.352_41.peg.
- D-Erythrose 4-phosphate + D-xylulose 5-phosphate(2-) <=> D-Fructose 6-phosphate + Glyceraldehyde 3-phosphate in the cytoplasm. Transketolase (EC 2.2.1.1), encoded by 613026.4.1281_42.peg or 613026.4.1518_44.peg or 613026.4.1519_43.peg.
- alpha-D-Ribose 5-phosphate + D-xylulose 5-phosphate(2-) <=> Glyceraldehyde 3-phosphate + Sedoheptulose 7-phosphate in the cytoplasm. Transketolase (EC 2.2.1.1), encoded by 613026.4.1281_42.peg or 613026.4.1518_44.peg or 613026.4.1519_43.peg.
- ATP + alpha-D-Ribose 5-phosphate <=> AMP + H+ + 5-Phospho-alpha-D-ribose 1-diphosphate in the cytoplasm. Phosphoribosylpyrophosphate Synthetase (EC 2.7.6.1), encoded by 613026.4.peg.865.
- alpha-D-Ribose 5-phosphate <=> D-ribulose 5-phosphate(2-) in the cytoplasm. Ribose-5-Phosphate Isomerase (EC 5.3.1.6), encoded by 613026.4.839_40.peg.
- D-ribulose 5-phosphate(2-) <=> D-xylulose 5-phosphate(2-) in the cytoplasm. Ribulose 5-Phosphate 3-Epimerase (EC 5.1.3.1), encoded by 613026.4.peg.348.

Genes: 613026.4.peg.882, 613026.4.peg.865, 613026.4.peg.348, 613026.4.839_40.peg, 613026.4.352_41.peg, 613026.4.1281_42.peg, 613026.4.1518_44.peg, 613026.4.1519_43.peg

Subsystem: Pentose phosphate pathway